Glycine cleavage system in Elusimicrobium minutum Pei191
Subsystem of Elusimicrobium minutum Pei191 SEED model (ModelSEED/ProjectNotebooks), a genome-scale metabolic model of Elusimicrobium minutum Pei191. It holds 3 reactions and 5 genes.

reaction | equation | compartment | EC | gene rule | PMID
S-aminomethyldihydrolipoylprotein:(6S)-tetrahydrofolate | Tetrahydrofolate + S-Aminomethyldihydrolipoylprotein → NH3 + 5-10-Methylenetetrahydrofolate + Dihydrolipolprotein | cytosol | 2.1.2.10 | peg.1412 and peg.1413 | -
dihydrolipoylprotein:NAD+ oxidoreductase | NAD + Dihydrolipolprotein ⇌ NADH + H+ + Lipoylprotein | cytosol | 1.8.1.4 | (peg.1410 and peg.1411 and peg.1412) or peg.1422 | -
glycine:lipoylprotein oxidoreductase (decarboxylating and | Glycine + H+ + Lipoylprotein → CO2 + S-Aminomethyldihydrolipoylprotein | cytosol | 1.4.4.2 | peg.1410 and peg.1411 | -